Iron uptake and metabolism in an organism or community that the file does not name
Subsystem of SRR9206338.asm1 (Gibbons-Lab/2021_microbiome_course_data), a genome-scale metabolic model of an organism or community that the file does not name. It holds 6 reactions and 4 genes.
The model file names no subsystems; reactions are grouped by the subsystem or pathway that their identifiers have in BiGG, VMH, KEGG or MetaCyc, so a group may be only a fragment of its pathway.

reaction | equation | compartment | EC | gene rule | PMID
Iron transport from ferric dicitrate via ABC system  periplasm | ATP [cytosol] + Fe(III)dicitrate [periplasm] + H2O [cytosol] → ADP [cytosol] + Fe(III)dicitrate [cytosol] + H+ [cytosol] + Phosphate [cytosol] | several | - | k141_71_298 or (k141_48_76 and k141_48_77) | -
Ferric dicitrate chelation | 2 Citrate + Iron (Fe3+) ⇌ Fe(III)dicitrate | cytosol | - | none (spontaneous) | -
Ferrypioverdine  Pputida specific  Ton dependent transport | Ferrypyoverdine P putida KT2440 specific [extracellular space] + H+ [periplasm] → Ferrypyoverdine P putida KT2440 specific [periplasm] + H+ [cytosol] | several | - | - | -
Ferrypyoverdine  dissociation reduction  Pputida specific | 2 Ferrypyoverdine P putida KT2440 specific + Reduced pyrroloquinoline-quinone ⇌ 2 Fe2+ + 2 H+ + Pyrroloquinoline-quinone + 2 Pyoverdine P putida specific | periplasm | - | - | -
Pyoverdine export system | ATP [cytosol] + H2O [cytosol] + Pyoverdine P putida specific [periplasm] → ADP [cytosol] + H+ [cytosol] + Phosphate [cytosol] + Pyoverdine P putida specific [extracellular space] | several | - | k141_45_183 | -
Ferripyoverdine complex formation  P putida KT2440 specific | Iron (Fe3+) + Pyoverdine P putida specific ⇌ Ferrypyoverdine P putida KT2440 specific | extracellular space | - | none (spontaneous) | -